AGORA 1.03 Listeria monocytogenes FSL R2-561: Glycine, serine, alanine, and threonine metabolism
Organism: Listeria monocytogenes FSL R2-561
19 reactions and 19 genes.

reaction | equation | compartment | EC | gene rule | PMID
L-2-amino-3-oxobutanoate decarboxylation (spontaneous) | L-2-amino-3-oxobutanoic acid + H+ → ammonioacetone + CO2 | cytosol | 1.1.1.381 | - | -
aspartate kinase, irreversible | L-aspartate(1-) + ATP → 4-Phospho-L-aspartate + ADP | cytosol | - | 393126.8.peg.2458 or 393126.8.peg.1249 or 393126.8.peg.1514 | -
aspartate-semialdehyde dehydrogenase | L-Aspartate 4-semialdehyde + NADP+ + phosphate ⇌ 4-Phospho-L-aspartate + H+ + NADPH | cytosol | 1.2.1.11 | 393126.8.peg.1515 | -
glycerate dehydrogenase | H+ + 3-hydroxypyruvate + NADH ⇌ D-glycerate + NAD+ | cytosol | - | 393126.8.peg.80 | -
Glycerate dehydrogenase (NADP) | H+ + 3-hydroxypyruvate + NADPH ⇌ D-glycerate + NADP+ | cytosol | - | 393126.8.peg.80 | -
homoserine dehydrogenase (NADH) | L-homoserine + NAD+ ⇌ L-Aspartate 4-semialdehyde + H+ + NADH | cytosol | - | 393126.8.peg.2639 | -
homoserine dehydrogenase (NADPH) | L-homoserine + NADP+ ⇌ L-Aspartate 4-semialdehyde + H+ + NADPH | cytosol | 1.1.1.3 | 393126.8.peg.2639 | -
homoserine kinase | ATP + L-homoserine → ADP + H+ + O-phosphonato-L-homoserine(2-) | cytosol | 2.7.1.39 | 393126.8.peg.2637 or 393126.8.peg.192 | -
Threonine Synthase | H2O + O-phosphonato-L-homoserine(2-) → phosphate + L-threonine | cytosol | 4.2.3.1 | 393126.8.peg.2638 | -
Threonine aldolase | L-threonine → acetaldehyde + Glycine | cytosol | - | 393126.8.peg.311 | -
glycine-cleavage complex | Glycine + H+ + Lipoylprotein → S-Aminomethyldihydrolipoylprotein + CO2 | cytosol | 1.4.4.2 | 393126.8.peg.1426 or 393126.8.peg.1427 | -
glycine cleavage complex | S-Aminomethyldihydrolipoylprotein + 5,6,7,8-Tetrahydrofolate → Dihydrolipolprotein + 5,10-Methylenetetrahydrofolate + Ammonium | cytosol | 2.1.2.10 | 393126.8.peg.2511 and 393126.8.peg.1425 | -
glycine-cleavage complex | Dihydrolipolprotein + NAD+ → H+ + Lipoylprotein + NADH | cytosol | 1.8.1.4 | (393126.8.peg.2511 and 393126.8.peg.1426 and 393126.8.peg.1427) or (393126.8.peg.2511) | -
Glycine Hydroxymethyltransferase, Reversible | L-serine + 5,6,7,8-Tetrahydrofolate ⇌ Glycine + H2O + 5,10-Methylenetetrahydrofolate | cytosol | 2.1.2.1 | 393126.8.peg.2630 | -
L-Threonine Deaminase | L-threonine → 2-Oxobutanoate + Ammonium | cytosol | 4.3.1.19 | 393126.4.peg.324 | -
3-Phospho-D-glycerateNAD+ 2-oxidoreductase | 3-Phospho-D-glycerate + NAD+ ⇌ 3-phosphonatooxypyruvate(3-) + H+ + NADH | cytosol | - | 393126.8.peg.2934 | -
Phosphoserine Transaminase | 3-phosphonatooxypyruvate(3-) + L-glutamate(1-) → 2-Oxoglutarate + O-Phospho-L-serine | cytosol | 2.6.1.52 | 393126.8.peg.2935 | -
Phosphoserine Phosphatase (L-Serine) | H2O + O-Phospho-L-serine → phosphate + L-serine | cytosol | 3.1.3.3 | 393126.8.peg.921 | -
phosphoserine phosphatase (d_Serine) | H2O + D-O-Phosphoserine → phosphate + D-serine | cytosol | 3.1.3.3 | 393126.8.peg.921 | -

Genes: 393126.8.peg.1515, 393126.8.peg.2458, 393126.8.peg.1249, 393126.8.peg.1514, 393126.8.peg.1426, 393126.8.peg.1427, 393126.8.peg.2511, 393126.8.peg.1425, 393126.8.peg.2630, 393126.8.peg.80, 393126.8.peg.2639, 393126.8.peg.2637, 393126.8.peg.192, 393126.8.peg.2934, 393126.8.peg.2935, 393126.8.peg.921, 393126.8.peg.311, 393126.4.peg.324, 393126.8.peg.2638